A KEGG organism pathway
Organism: Salmonella enterica subsp. enterica serovar Pullorum (Prokaryotes > Bacteria > Enterobacteria > Salmonella)
The steps and any description are KEGG's general ones. This genome's genes are matched to them by orthology.

Genes
* dnaE (I137_01120): DNA polymerase III subunit alpha [K02337; EC 2.7.7.7]
* xseA (I137_01665): exodeoxyribonuclease VII large subunit [K03601; EC 3.1.11.6]
* ligA (I137_02060): NAD-dependent DNA ligase LigA [K01972; EC 6.5.1.2]
* sbcB (I137_03745): exonuclease I [K01141; EC 3.1.11.1]
* I137_04600: DNA polymerase III subunit delta' [K02341; EC 2.7.7.7]
* I137_07975: DNA polymerase III subunit theta [K02345; EC 2.7.7.7]
* I137_07985: exodeoxyribonuclease X [K10857; EC 3.1.11.-]
* holA (I137_10555): DNA polymerase III subunit delta [K02340; EC 2.7.7.7]
* I137_11580: exodeoxyribonuclease VII small subunit [K03602; EC 3.1.11.6]
* I137_12710: DNA polymerase III subunit epsilon [K02342; EC 2.7.7.7]
* I137_13105: DNA adenine methylase [K06223; EC 2.1.1.72]
* I137_14330: DNA mismatch repair protein [K03573]
* uvrD (I137_16675): DNA-dependent helicase [K03657; EC 5.6.2.4]
* I137_17925: DNA polymerase III subunit beta [K02338; EC 2.7.7.7]
* I137_18345: DNA ligase [K01972; EC 6.5.1.2]
* I137_19580: DNA adenine methylase [K06223; EC 2.1.1.72]
* I137_20325: single-stranded DNA-binding protein [K03111]
* I137_20830: DNA mismatch repair protein [K03572]
* I137_21300: DNA polymerase III subunit chi [K02339; EC 2.7.7.7]
* I137_21725: DNA polymerase III subunit psi [K02344; EC 2.7.7.7]

This pathway is Mismatch repair - Salmonella enterica subsp. enterica serovar Pullorum.
KEGG pathway seep03430
Class: Genetic Information Processing > Replication and repair

DNA mismatch repair (MMR) is a highly conserved biological pathway that plays a key role in maintaining genomic stability. MMR corrects DNA mismatches generated during DNA replication, thereby preventing mutations from becoming permanent in dividing cells. MMR also suppresses homologous recombination and was recently shown to play a role in DNA damage signaling. Defects in MMR are associated with genome-wide instability, predisposition to certain types of cancer including HNPCC, resistance to certain chemotherapeutic agents, and abnormalities in meiosis and sterility in mammalian systems. The Escherichia coli MMR pathway has been extensively studied and is well characterized. In E. coli, the mismatch-activated MutS-MutL-ATP complex licenses MutH to incise the nearest unmethylated GATC sequence. UvrD and an exonuclease generate a gap. This gap is filled by pol III and DNA ligase. The GATC sites are then methylated by Dam. Several human MMR proteins have been identified based on their homology to E. coli MMR proteins. These include human homologs of MutS and MutL. Although E. coli MutS and MutL proteins are homodimers, human MutS and MutL homologs are heterodimers. The role of hemimethylated dGATC sites as a signal for strand discrimination is not conserved from E. coli to human. Human MMR is presumed to be nick-directed in vivo, and is thought to discriminate daughter and template strands using a strand-specific nick.
